Fatty Acid Degradation in an organism or community that the file does not name
Subsystem of iNcer (maureencarey/paradigm), a genome-scale metabolic model of an organism or community that the file does not name. It holds 12 reactions.
The model file names no subsystems; reactions are grouped by the subsystem or pathway that their identifiers have in BiGG, VMH, KEGG or MetaCyc, so a group may be only a fragment of its pathway.

1. Fatty acid  CoA ligase  tetradecanoate
   ATP + CoA + Tetradecanoate (n-C14:0) => AMP + Diphosphate + Tetradecanoyl-CoA (n-C14:0CoA)  (cytoplasm)

2. Fatty acid oxidation
   7 CoA + 7 H2O + Hexadecenoyl-CoA (n-C16:1CoA) + 7 NAD+ + NADPH + 7 O2 => 8 Acetyl-CoA + 7 Hydrogen peroxide + 6 H+ + 7 NADH + NADP+  (cytoplasm)

3. Fatty acid oxidation  octanoyl CoA   peroxisomal
   3 CoA + 3 H2O + 3 NAD+ + 3 O2 + Octanoyl-CoA (n-C8:0CoA) => 4 Acetyl-CoA + 3 Hydrogen peroxide + 3 H+ + 3 NADH  (cytoplasm)

4. Fatty acid oxidation
   6 CoA + 6 H2O + 6 NAD+ + NADPH + 6 O2 + Tetradecenoyl-CoA (n-C14:1CoA) => 7 Acetyl-CoA + 6 Hydrogen peroxide + 5 H+ + 6 NADH + NADP+  (cytoplasm)

5. Fatty acid oxidation
   7 CoA + 7 H2O + Hexadecenoyl-CoA (n-C16:1CoA) + 7 NAD+ + 6 O2 => 8 Acetyl-CoA + 6 Hydrogen peroxide + 7 H+ + 7 NADH  (cytoplasm)

6. Fatty acid oxidation
   8 CoA + 8 H2O + 8 NAD+ + NADPH + 8 O2 + Octadecenoyl-CoA (n-C18:1CoA) => 9 Acetyl-CoA + 8 Hydrogen peroxide + 7 H+ + 8 NADH + NADP+  (cytoplasm)

7. Fatty acid oxidation
   8 CoA + 8 H2O + 8 NAD+ + 7 O2 + Octadecenoyl-CoA (n-C18:1CoA) => 9 Acetyl-CoA + 7 Hydrogen peroxide + 8 H+ + 8 NADH  (cytoplasm)

8. Fatty acid oxidation
   8 CoA + 8 H2O + 8 NAD+ + 2 NADPH + 8 O2 + Octadecynoyl CoA n C182CoA => 9 Acetyl-CoA + 8 Hydrogen peroxide + 6 H+ + 8 NADH + 2 NADP+  (cytoplasm)

9. Fatty acid oxidation
   8 CoA + 8 H2O + 8 NAD+ + NADPH + 7 O2 + Octadecynoyl CoA n C182CoA => 9 Acetyl-CoA + 7 Hydrogen peroxide + 7 H+ + 8 NADH + NADP+  (cytoplasm)

10. Fatty acid oxidation  tetradecansoyl CoA   peroxisomal
   3 CoA + 3 H2O + 3 NAD+ + 3 O2 + Tetracosanoyl CoA n C240CoA => 3 Acetyl-CoA + 3 Hydrogen peroxide + 3 H+ + 3 NADH + Stearoyl-CoA (n-C18:0CoA)  (cytoplasm)

11. Fatty acid oxidation
   6 CoA + 6 H2O + 6 NAD+ + 5 O2 + Tetradecenoyl-CoA (n-C14:1CoA) => 7 Acetyl-CoA + 5 Hydrogen peroxide + 6 H+ + 6 NADH  (cytoplasm)

12. Fatty acid oxidation
   8 CoA + 8 H2O + 8 NAD+ + 6 O2 + Octadecynoyl CoA n C182CoA => 9 Acetyl-CoA + 6 Hydrogen peroxide + 8 H+ + 8 NADH  (cytoplasm)